Lactobacillus delbrueckii subsp. bulgaricus strain DSM 20080 (Tjmoutinho/Lactobacillus): Fatty acid elongation
Organism: Lactobacillus delbrueckii subsp. bulgaricus
6 reactions and 1 gene.
The model file names no subsystems; reactions are grouped by the subsystem or pathway that their identifiers have in BiGG, VMH, KEGG or MetaCyc, so a group may be only a fragment of its pathway.

reaction | equation | compartment | EC | gene rule | PMID
Hexanoyl-CoA:acetyl-CoA C-acyltransferase | Acetyl-CoA + Hexanoyl-CoA <-> CoA + 3-Oxooctanoyl-CoA | cytosol | 2.3.1.16 | 1585_._24_._peg_._832 | -
Octanoyl-CoA:acetyl-CoA C-acyltransferase | Acetyl-CoA + Octanoyl-CoA <-> CoA + 3-Oxodecanoyl-CoA | cytosol | 2.3.1.16 | 1585_._24_._peg_._832 | -
myristoyl-CoA:acetylCoA C-myristoyltransferase | Acetyl-CoA + Myristoyl-CoA <-> CoA + 3-Oxopalmitoyl-CoA | cytosol | 2.3.1.155, 2.3.1.16 | 1585_._24_._peg_._832 | -
Decanoyl-CoA:acetyl-CoA C-acyltransferase | Acetyl-CoA + Decanoyl-CoA <-> CoA + 3-Oxododecanoyl-CoA | cytosol | 2.3.1.16 | 1585_._24_._peg_._832 | -
butanoyl-CoA:acetyl-CoA C-butanoyltransferase | Acetyl-CoA + Butyryl-CoA <-> CoA + 3-Oxohexanoyl-CoA | cytosol | 2.3.1.16, 2.3.1.9 | 1585_._24_._peg_._832 or 1585_._24_._peg_._832 | -
Lauroyl-CoA:acetyl-CoA C-acyltransferase | Acetyl-CoA + Lauroyl-CoA <-> CoA + 3-Oxotetradecanoyl-CoA | cytosol | 2.3.1.16 | 1585_._24_._peg_._832 | -